2702.95 (emmamglass/Gardnerella_Pangenome): Fatty acid biosynthesis
Organism: Gardnerella vaginalis
36 reactions and 6 genes.
The model file names no subsystems; reactions are grouped by the subsystem or pathway that their identifiers have in BiGG, VMH, KEGG or MetaCyc, so a group may be only a fragment of its pathway.
The model names genes by KEGG entries, such as btp:D805_1107. These are probably homologs, not this organism's own genes.

- CoA + Palmitate + ATP → AMP + Palmitoyl-CoA + PPi + H+ in the cytosol. Acyl-Coenzyme A Ligase (EC 6.2.1.3), encoded by btp:D805_1107 or sij:SCIP_0629 or pdo:PSDT_0775 or tcu:Tcur_2088.
- Acetyl-CoA + ATP + H2CO3 → Malonyl-CoA + ADP + Phosphate + H+ in the cytosol. ACCOACr (EC 6.4.1.2), encoded by bado:BBMN23_0282.
- H+ + Malonyl-CoA + ACP ⇌ CoA + Malonyl-acyl-carrierprotein- in the cytosol. FabD (EC 2.3.1.39, 2.3.1.85, 2.3.1.86), encoded by bang:BBAG_0159.
- Myristoyl-ACP + Malonyl-acyl-carrierprotein- ⇌ 3-oxohexadecanoyl-acp + CO2 + ACP in the cytosol. 3-oxoacyl-[acyl-carrier-protein] synthase (EC 2.3.1.179, 2.3.1.180, 2.3.1.41), encoded by bang:BBAG_0159.
- R-3-hydroxypalmitoyl-acyl-carrierprotein- + NADP + 2 H+ ⇌ NADPH + 3-oxohexadecanoyl-acp in the cytosol. (3R)-3-Hydroxypalmitoyl-[acyl-carrier-protein]:NADP+ oxidoreductase (EC 1.1.1.100, 2.3.1.85, 2.3.1.86), encoded by bang:BBAG_0159.
- Acetyl-ACP + Malonyl-acyl-carrierprotein- ⇌ Acetoacetyl-ACP + CO2 + ACP in the cytosol. Acetoacetyl-[Acyl-Carrier Protein] Synthase (EC 2.3.1.179, 2.3.1.180, 2.3.1.41), encoded by bang:BBAG_0159.
- (R)-3-Hydroxybutanoyl-[acyl-carrier protein] + NADP ⇌ NADPH + Acetoacetyl-ACP in the cytosol. (3R)-3-Hydroxybutanoyl-[acyl-carrier protein]:NADP+ oxidoreductase (EC 1.1.1.100, 2.3.1.85, 2.3.1.86), encoded by bang:BBAG_0159.
- hexadecanoyl-acp + H+ + Malonyl-acyl-carrierprotein- ⇌ 3-Oxostearoyl-[acp] + CO2 + ACP in the cytosol. 3-Oxoacyl-[Acyl-Carrier-Protein] Synthase Homolog (EC 2.3.1.-, 2.3.1.179, 2.3.1.41), encoded by bang:BBAG_0159.
- Dodecanoyl-ACP + Malonyl-acyl-carrierprotein- ⇌ CO2 + 3-oxotetradecanoyl-acp + ACP in the cytosol. Beta-Ketoacyl-Acp Synthetase (EC 2.3.1.179, 2.3.1.180, 2.3.1.41), encoded by bang:BBAG_0159.
- HMA + NADP ⇌ 3-oxotetradecanoyl-acp + NADPH in the cytosol. 3-Oxo-Meristoyl-[Acyl-Carrier Protein] Reductase (EC 1.1.1.100, 2.3.1.85, 2.3.1.86), encoded by bang:BBAG_0159.
- Decanoyl-ACP + Malonyl-acyl-carrierprotein- ⇌ CO2 + 3-oxododecanoyl-acp + ACP in the cytosol. 3-oxo-dodecanoyl-[acyl-carrier protein] synthase (EC 2.3.1.179, 2.3.1.180, 2.3.1.41), encoded by bang:BBAG_0159.
- D-3-Hydroxydodecanoyl-[acp] + NADP ⇌ 3-oxododecanoyl-acp + NADPH in the cytosol. 3-Oxo-Dodecanoyl-[Acyl-Carrier Protein] Reductase (EC 1.1.1.100, 2.3.1.85, 2.3.1.86), encoded by bang:BBAG_0159.
- Octanoyl-ACP + Malonyl-acyl-carrierprotein- ⇌ 3-oxodecanoyl-acp + CO2 + ACP in the cytosol. 3-oxo-decanoyl-[acyl-carrier protein] synthase (EC 2.3.1.179, 2.3.1.180, 2.3.1.41), encoded by bang:BBAG_0159.
- (R)-3-Hydroxydecanoyl-[acyl-carrier protein] + NADP ⇌ NADPH + H+ + 3-oxodecanoyl-acp in the cytosol. (3R)-3-Hydroxydecanoyl-[acyl-carrier-protein]:NADP+ oxidoreductase (EC 1.1.1.100, 2.3.1.85, 2.3.1.86), encoded by bang:BBAG_0159.
- Acetyl-CoA + ACP ⇌ CoA + Acetyl-ACP in the cytosol. 3-oxoacyl-[acyl-carrier-protein] synthase III, beta-ketoacyl-ACP synthase III / 3-ketoacyl-acyl carrier protein synthase III (KAS III) (EC 2.3.1.179, 2.3.1.180, 2.3.1.38), encoded by bang:BBAG_0159.
- Butyryl-ACP + Malonyl-acyl-carrierprotein- ⇌ 3-Oxohexanoyl-[acp] + CO2 + ACP in the cytosol. 3-oxo-hexanoyl-[acyl-carrier protein] synthase (EC 2.3.1.179, 2.3.1.180, 2.3.1.41), encoded by bang:BBAG_0159.
- NADP + D-3-Hydroxyhexanoyl-[acp] ⇌ NADPH + 3-Oxohexanoyl-[acp] in the cytosol. 3-Hydroxyhexanoyl-[Acyl-Carrier Protein] Reductase (EC 1.1.1.100, 2.3.1.85, 2.3.1.86), encoded by bang:BBAG_0159.
- H+ + Hexanoyl-ACP + Malonyl-acyl-carrierprotein- ⇌ CO2 + 3-oxooctanoyl-acp + ACP in the cytosol. 3-oxo-octanoyl-[acyl-carrier protein] synthase (EC 2.3.1.179, 2.3.1.180, 2.3.1.41), encoded by bang:BBAG_0159.
- (R)-3-Hydroxyoctanoyl-[acyl-carrier protein] + NADP ⇌ 3-oxooctanoyl-acp + NADPH + H+ in the cytosol. (3R)-3-Hydroxyoctanoyl-[acyl-carrier-protein]:NADP+ oxidoreductase (EC 1.1.1.100, 2.3.1.85, 2.3.1.86), encoded by bang:BBAG_0159.
- NADPH + H+ + 3-Oxostearoyl-[acp] ⇌ NADP + 3-Hydroxystearoyl-[acp] in the cytosol. 3-oxoacyl-[acyl-carrier-protein] reductase (EC 1.1.1.100), encoded by bang:BBAG_0159.
- 3-Hydroxystearoyl-[acp] ⇌ (2E)-Octadecenoyl-[acp] + H2O in the cytosol. 3-Hydroxyacyl-Thioester Dehydratase (EC 4.2.1.-), encoded by bang:BBAG_0159.
- Stearoyl-[acyl-carrier protein] + NAD ⇌ NADH + H+ + (2E)-Octadecenoyl-[acp] in the cytosol. Trans-Octadec-2-Enoyl-[Acyl-Carrier-Protein] Reductase (EC 1.3.1.-, 1.3.1.9), encoded by bang:BBAG_0159.
- Dodecanoyl-ACP + NAD ⇌ (2E)-Dodecenoyl-[acp] + NADH + 2 H+ in the cytosol. Trans Dodec-2-Enoyl-[Acp] Reductase (EC 1.3.1.9, 2.3.1.86), encoded by bang:BBAG_0159.
- D-3-Hydroxydodecanoyl-[acp] ⇌ H2O + (2E)-Dodecenoyl-[acp] in the cytosol. Fatty-Acid Synthase (EC 2.3.1.85, 2.3.1.86, 4.2.1.58), encoded by bang:BBAG_0159.
- Decanoyl-ACP + NAD ⇌ (2E)-Decenoyl-[acp] + NADH + 2 H+ in the cytosol. 2enoyl-acp reductase (c10:0) (EC 1.3.1.9, 2.3.1.86), encoded by bang:BBAG_0159.
- (R)-3-Hydroxydecanoyl-[acyl-carrier protein] ⇌ H2O + H+ + (2E)-Decenoyl-[acp] in the cytosol. Fatty-Acid Synthase (EC 2.3.1.85, 2.3.1.86, 4.2.1.58), encoded by bang:BBAG_0159.
- (R)-3-Hydroxyoctanoyl-[acyl-carrier protein] ⇌ (2E)-Octenoyl-[acp] + H2O in the cytosol. Fatty-Acid Synthase (EC 2.3.1.85, 2.3.1.86, 4.2.1.58), encoded by bang:BBAG_0159.
- Octanoyl-ACP + NAD ⇌ NADH + H+ + (2E)-Octenoyl-[acp] in the cytosol. Trans Oct-2-Enoyl-[Acp] Reductase (EC 1.3.1.9, 2.3.1.86), encoded by bang:BBAG_0159.
- HMA ⇌ (2E)-Tetradecenoyl-[acp] + H2O in the cytosol. Fatty-Acid Synthase (EC 2.3.1.85, 2.3.1.86, 4.2.1.59), encoded by bang:BBAG_0159.
- NAD + Myristoyl-ACP ⇌ NADH + 2 H+ + (2E)-Tetradecenoyl-[acp] in the cytosol. C-acyltransferase(decarboxylating, oxoacyl- and enoyl-reducing) (EC 1.3.1.9, 2.3.1.86), encoded by bang:BBAG_0159.
- NAD + hexadecanoyl-acp ⇌ (2E)-Hexadecenoyl-[acp] + NADH + H+ in the cytosol. 2enoyl-acp reductase (c16:0) (EC 1.3.1.9, 2.3.1.86), encoded by bang:BBAG_0159.
- 2 H+ + R-3-hydroxypalmitoyl-acyl-carrierprotein- ⇌ H2O + (2E)-Hexadecenoyl-[acp] in the cytosol. Fatty-Acid Synthase (EC 2.3.1.85, 2.3.1.86, 4.2.1.61), encoded by bang:BBAG_0159.
- Hexanoyl-ACP + NAD ⇌ (2E)-Hexenoyl-[acp] + NADH + H+ in the cytosol. Trans Hex-2-Enoyl-[Acp]-Reductase (EC 1.3.1.9, 2.3.1.86), encoded by bang:BBAG_0159.
- D-3-Hydroxyhexanoyl-[acp] ⇌ H2O + (2E)-Hexenoyl-[acp] in the cytosol. Fatty-Acid Synthase (EC 2.3.1.85, 2.3.1.86, 4.2.1.58), encoded by bang:BBAG_0159.
- Butyryl-ACP + NAD ⇌ But-2-enoyl-[acyl-carrier protein] + NADH + 2 H+ in the cytosol. 2enoyl-acp reductase (c4:0) (EC 1.3.1.9, 2.3.1.86), encoded by bang:BBAG_0159.
- (R)-3-Hydroxybutanoyl-[acyl-carrier protein] ⇌ H2O + But-2-enoyl-[acyl-carrier protein] in the cytosol. Crotonoyl-[Acyl-Carrier-Protein] Hydratase (EC 4.2.1.58), encoded by bang:BBAG_0159.